Ubiquinone and other terpenoid-quinone biosynthesis - Chlamydia psittaci 01DC11
KEGG pathway chs00130
Organism: Chlamydia psittaci 01DC11 (Prokaryotes > Bacteria > Chlamydiota > Chlamydia)
The steps and any description are KEGG's general ones. This genome's genes are matched to them by orthology.
Class: Metabolism > Metabolism of cofactors and vitamins

Reactions
4-Hydroxybenzoate + all-trans-Polyprenyl diphosphate => 4-Hydroxy-3-polyprenylbenzoate. all-trans-Polyprenyl diphosphate + 4-Hydroxybenzoate <=> 4-Hydroxy-3-polyprenylbenzoate + Diphosphate (R05000, EC 2.5.1.39). Catalysed by 4-hydroxybenzoate polyprenyltransferase: CPS0A_0565.
2-Methoxy-6-all-trans-polyprenyl-1,4-benzoquinol => 5-Methoxy-2-methyl-3-(all-trans-polyprenyl)benzene-1,4-diol. S-Adenosyl-L-methionine + 2-Methoxy-6-all-trans-polyprenyl-1,4-benzoquinol <=> S-Adenosyl-L-homocysteine + 5-Methoxy-2-methyl-3-(all-trans-polyprenyl)benzene-1,4-diol (R09737, EC 2.1.1.201). Catalysed by demethylmenaquinone methyltransferase / 2-methoxy-6-polyprenyl-1,4-benzoquinol methylase: CPS0A_0260.
Demethylmenaquinol => Menaquinol. Demethylmenaquinol + S-Adenosyl-L-methionine <=> Menaquinol + S-Adenosyl-L-homocysteine (R09736, EC 2.1.1.163). Catalysed by demethylmenaquinone methyltransferase / 2-methoxy-6-polyprenyl-1,4-benzoquinol methylase: CPS0A_0260.
4-Hydroxy-3-polyprenylbenzoate => 2-Polyprenylphenol. 2-Polyprenylphenol + CO2 <=> 4-Hydroxy-3-polyprenylbenzoate (R04985, EC 4.1.1.98). Catalysed by flavin prenyltransferase: CPS0A_0566.
3-[(1-Carboxyvinyl)oxy]benzoate => 6-Amino-6-deoxyfutalosine. S-Adenosyl-L-methionine + 3-[(1-Carboxyvinyl)oxy]benzoate + H2O <=> 6-Amino-6-deoxyfutalosine + L-Methionine + HCO3- (R10667, EC 2.5.1.120). Catalysed by aminodeoxyfutalosine synthase: CPS0A_0262.
Dehypoxanthine futalosine => Cyclic dehypoxanthine futalosine. Dehypoxanthine futalosine + S-Adenosyl-L-methionine <=> Cyclic dehypoxanthine futalosine + 5'-Deoxyadenosine + L-Methionine (R08588, EC 1.21.98.1). Catalysed by cyclic dehypoxanthinyl futalosine synthase: CPS0A_0923.
2-Polyprenyl-6-methoxy-1,4-benzoquinone + S-Adenosyl-L-methionine <=> 2-Polyprenyl-3-methyl-6-methoxy-1,4-benzoquinone + S-Adenosyl-L-homocysteine (R08774). Catalysed by demethylmenaquinone methyltransferase / 2-methoxy-6-polyprenyl-1,4-benzoquinol methylase: CPS0A_0260.
